De Novo Triacylglycerol Biosynthesis TG(i-24:0/i-22:0/i-20:0) (SMP0043289, PW044193)

Organism: Homo sapiens
Category: Metabolic

Reactions and transport
1. NADH + Dihydroxyacetone phosphate + Hydrogen Ion => NAD + Glycerol 3-phosphate; catalyst: Glycerol-3-phosphate dehydrogenase [NAD(+)], cytoplasmic (GPD1)
2. Isotetracosanoyl-CoA + Glycerol 3-phosphate => Coenzyme A + LPA(i-24:0/0:0); catalyst: Glycerol-3-phosphate acyltransferase 1, mitochondrial (GPAM)
3. LPA(i-24:0/0:0) + Isodocosanoyl-CoA => Coenzyme A + PA(i-24:0/i-22:0); catalyst: 1-acyl-sn-glycerol-3-phosphate acyltransferase alpha (AGPAT1)
4. PA(i-24:0/i-22:0) + Water => DG(i-24:0/i-22:0/0:0) + Phosphate; catalyst: Phosphatidate phosphatase LPIN1 (LPIN1)
5. DG(i-24:0/i-22:0/0:0) + Isoeicosanoyl-CoA => Coenzyme A + TG(i-24:0/i-22:0/i-20:0); catalyst: Diacylglycerol O-acyltransferase 1 (DGAT1)

Linked pathways
Glycolysis via Dihydroxyacetone phosphate

Proteins
Glycerol-3-phosphate acyltransferase 1, mitochondrial (GPAM, Q9HCL2); Glycerol-3-phosphate dehydrogenase [NAD(+)], cytoplasmic (GPD1, P21695); 1-acyl-sn-glycerol-3-phosphate acyltransferase alpha (AGPAT1, Q99943); Diacylglycerol O-acyltransferase 1 (DGAT1, O75907); Phosphatidate phosphatase LPIN1 (LPIN1, Q14693)

Metabolites
Coenzyme A; DG(i-24:0/i-22:0/0:0); Dihydroxyacetone phosphate; Glycerol 3-phosphate; Hydrogen Ion; Isodocosanoyl-CoA; Isoeicosanoyl-CoA; Isotetracosanoyl-CoA; LPA(i-24:0/0:0); NAD; NADH; PA(i-24:0/i-22:0); Phosphate; TG(i-24:0/i-22:0/i-20:0); Water

Description
A triglyceride (TG, triacylglycerol, TAG, or triacylglyceride) is an ester derived from glycerol and three fatty acids. Triglycerides are the main constituents of body fat in humans and other animals, as well as vegetable fat. They are also present in the blood to enable the bidirectional transference of adipose fat and blood glucose from the liver, and are a major component of human skin oils. (Wikipedia) De novo biosynthesis of triglycerides is also known as the phosphatidic acid pathway, and it is mainly associated with the liver and adipose tissue. All membrane-localized enzymes are coloured dark green in the image. First, dihydroxyacetone phosphate (or glycerone phosphate) from glycolysis is used by the cytosolic enzyme glycerol-3-phosphate dehydrogenase [NAD(+)] to synthesize sn-glycerol 3-phosphate. Second, the mitochondrial outer membrane enzyme glycerol-3-phosphate acyltransferase esterifies an acyl-group to the sn-1 position of sn-glycerol 3-phosphate to form 1-acyl-sn-glycerol 3-phosphate (lysophosphatidic acid or LPA). The next three steps are localized to the endoplasmic reticulum membrane. The enzyme 1-acyl-sn-glycerol-3-phosphate acyltransferase converts LPA into phosphatidic acid (1,2-diacyl-sn-glycerol 3-phosphate) by esterifying an acyl-group to the sn-2 position of the glycerol backbone. Next, magnesium-dependent phosphatidate phosphatase catalyzes the conversion of phosphatidic acid into diacylglycerol. Last, the enzyme diacylglycerol O-acyltransferase synthesizes triacylglycerol from diacylglycerol and a fatty acyl-CoA.

References
PMID 18238778, PMID 21873652, PMID 16214399, PMID 8944226, PMID 24549054, PMID 7772607, PMID 14702039, PMID 17974005